Lactobacillus plantarum strain FlyG7.1.6 (Tjmoutinho/Lactobacillus): Galactose metabolism
Organism: Lactiplantibacillus plantarum
16 reactions and 21 genes.
The model file names no subsystems; reactions are grouped by the subsystem or pathway that their identifiers have in BiGG, VMH, KEGG or MetaCyc, so a group may be only a fragment of its pathway.

reaction | equation | compartment | EC | gene rule | PMID
UDPglucose 4-epimerase | UDP-glucose ⇌ UDP-galactose | cytosol | 5.1.3.2 | 1590_._618_._peg_._1110 or 1590_._618_._peg_._2737 or 1590_._618_._peg_._2738 or 1590_._618_._peg_._960 | -
UDP-D-galactopyranose furanomutase | UDP-galactose ⇌ UDP-D-galacto-1,4-furanose | cytosol | 5.4.99.9 | 1590_._618_._peg_._1946 or 1590_._618_._peg_._3268 | -
UTP:alpha-D-galactose-1-phosphate uridylyltransferase | UTP + D-Galactose 1-phosphate ⇌ PPi + UDP-galactose | cytosol | 2.7.7.10 | 1590_._618_._peg_._2736 or 1590_._618_._peg_._301 | -
D-Galactose 6-phosphate ketol-isomerase | 6-Phospho-D-galactose ⇌ D-Tagatose 6-phosphate | cytosol | 5.3.1.26 | 1590_._618_._peg_._2811 | -
UTP:D-Tagatose 6-phosphate 1-phosphotransferase | UTP + D-Tagatose 6-phosphate ⇌ UDP + H+ + D-Tagatose 1,6-biphosphate | cytosol | 2.7.1.11 | 1590_._618_._peg_._2400 or 1590_._618_._peg_._3349 | -
CTP:D-Tagatose 6-phosphate 1-phosphotransferase | CTP + D-Tagatose 6-phosphate ⇌ H+ + CDP + D-Tagatose 1,6-biphosphate | cytosol | 2.7.1.11 | 1590_._618_._peg_._2400 or 1590_._618_._peg_._3349 | -
ATP:D-tagatose-6-phosphate 1-phosphotransferase | ATP + D-Tagatose 6-phosphate ⇌ ADP + H+ + D-Tagatose 1,6-biphosphate | cytosol | 2.7.1.11, 2.7.1.144, 2.7.1.56 | 1590_._618_._peg_._1119 or 1590_._618_._peg_._2180 or (1590_._618_._peg_._2400 or 1590_._618_._peg_._3349) or 1590_._618_._peg_._2739 | -
ITP:D-Tagatose 6-phosphate 1-phosphotransferase | ITP + D-Tagatose 6-phosphate ⇌ H+ + IDP + D-Tagatose 1,6-biphosphate | cytosol | 2.7.1.11 | 1590_._618_._peg_._2400 or 1590_._618_._peg_._3349 | -
Galactitol-1-phosphate:NAD oxidoreductase | NAD + Galactitol 1-phosphate ⇌ NADH + H+ + D-Tagatose 6-phosphate | cytosol | 1.1.1.-, 1.1.1.251 | 1590_._618_._peg_._2803 or 1590_._618_._peg_._2803 | -
a-galactosidase (stachyose) | H2O + Stachyose → Galactose + Melitose | cytosol | 3.2.1.22 | 1590_._618_._peg_._2742 | -
melibiose galactohydrolase | H2O + Melibiose ⇌ D-Glucose + Galactose | cytosol | 3.2.1.22 | 1590_._618_._peg_._2742 | -
ATP:D-galactose 1-phosphotransferase | ATP + Galactose ⇌ ADP + H+ + D-Galactose 1-phosphate | cytosol | 2.7.1.6 | 1590_._618_._peg_._2739 | -
Raffinose galactohydrolase | H2O + Melitose → Sucrose + Galactose | cytosol | 3.2.1.22 | 1590_._618_._peg_._2742 | -
sucrose glucohydrolase | H2O + Sucrose → D-Glucose + D-Fructose | cytosol | 3.2.1.10, 3.2.1.20, 3.2.1.48 | (1590_._618_._peg_._1610 or 1590_._618_._peg_._1613 or 1590_._618_._peg_._1628) or 1590_._618_._peg_._983 | -
2-dehydro-3-deoxy-D-galactonate-6-phosphate D-glyceraldehyde-3-phosphate-lyase (pyruvate-forming) | 2-Dehydro-3-deoxy-D-galactonate 6-phosphate ⇌ Pyruvate + Glyceraldehyde3-phosphate | cytosol | 4.1.2.21, 4.1.2.55 | 1590_._618_._peg_._753 | -
rxn03838 | H2O + Manninotriose → Galactose + Melibiose | cytosol | 3.2.1.22 | 1590_._618_._peg_._2742 | -

Genes: 1590_._618_._peg_._2400, 1590_._618_._peg_._3349, 1590_._618_._peg_._1119, 1590_._618_._peg_._2180, 1590_._618_._peg_._2739, 1590_._618_._peg_._1110, 1590_._618_._peg_._2737, 1590_._618_._peg_._2738, 1590_._618_._peg_._960, 1590_._618_._peg_._1610, 1590_._618_._peg_._1613, 1590_._618_._peg_._1628, 1590_._618_._peg_._983, 1590_._618_._peg_._1946, 1590_._618_._peg_._3268, 1590_._618_._peg_._2811, 1590_._618_._peg_._2742, 1590_._618_._peg_._2803, 1590_._618_._peg_._2736, 1590_._618_._peg_._301, 1590_._618_._peg_._753